okenone biosynthesis in an organism or community that the file does not name
Subsystem of Fischerella-sp-NIES-3754 (paromita98/RECONSTRUCTION-OF-GENOME-SCALE-METABOLIC-MODEL), a genome-scale metabolic model of an organism or community that the file does not name. It holds 13 reactions and 3 genes.

- Lycopene -> gamma-Carotene in the cytosol. carotenoid beta-end group lyase (decyclizing) (EC 5.5.1.19), encoded by NZ_AP017305_1_2376019_2374625 or NZ_AP017305_1_68686_66575.
- H2O + gamma-Carotene -> 1'-Hydroxy-gamma-carotene in the cytosol. lycopene hydro-lyase (1-hydroxy-1,2-dihydrolycopene-forming) (EC 4.2.1.131), encoded by NZ_AP017305_1_1530262_1531044.
- gamma-Carotene -> beta-Carotene in the cytosol. carotenoid beta-end group lyase (decyclizing) (EC 5.5.1.19), encoded by NZ_AP017305_1_2376019_2374625 or NZ_AP017305_1_68686_66575.
- delta-Carotene -> alpha-Carotene in the cytosol. carotenoid beta-end group lyase (decyclizing) (EC 5.5.1.19), encoded by NZ_AP017305_1_2376019_2374625 or NZ_AP017305_1_68686_66575.
- H2O + Lycopene -> Rhodopin in the cytosol. lycopene hydro-lyase (1-hydroxy-1,2-dihydrolycopene-forming) (EC 4.2.1.131), encoded by NZ_AP017305_1_1530262_1531044.
- H2O + Anhydrorhodovibrin <-> Rhodovibrin in the cytosol. lycopene hydro-lyase (1-hydroxy-1,2-dihydrolycopene-forming) (EC 4.2.1.131), encoded by NZ_AP017305_1_1530262_1531044.
- H2O + 3,4-Dihydroanhydrorhodovibrin <-> 3',4'-Dihydrorhodovibrin in the cytosol. lycopene hydro-lyase (1-hydroxy-1,2-dihydrolycopene-forming) (EC 4.2.1.131), encoded by NZ_AP017305_1_1530262_1531044.
- H2O + Neurosporene -> Chloroxanthin in the cytosol. lycopene hydro-lyase (1-hydroxy-1,2-dihydrolycopene-forming) (EC 4.2.1.131), encoded by NZ_AP017305_1_1530262_1531044.
- H2O + Spheroidene <-> Hydroxyspheroidene in the cytosol. lycopene hydro-lyase (1-hydroxy-1,2-dihydrolycopene-forming) (EC 4.2.1.131), encoded by NZ_AP017305_1_1530262_1531044.
- H2O + Spheroidenone <-> Hydroxyspheroidenone in the cytosol. lycopene hydro-lyase (1-hydroxy-1,2-dihydrolycopene-forming) (EC 4.2.1.131), encoded by NZ_AP017305_1_1530262_1531044.
- H2O + Chlorobactene -> Hydroxychlorobactene in the cytosol. lycopene hydro-lyase (1-hydroxy-1,2-dihydrolycopene-forming) (EC 4.2.1.131), encoded by NZ_AP017305_1_1530262_1531044.
- Neurosporene -> beta-Zeacarotene in the cytosol. carotenoid beta-end group lyase (decyclizing) (EC 5.5.1.19), encoded by NZ_AP017305_1_2376019_2374625 or NZ_AP017305_1_68686_66575.
- beta-Zeacarotene -> 7,8-Dihydro-beta-carotene in the cytosol. carotenoid beta-end group lyase (decyclizing) (EC 5.5.1.19), encoded by NZ_AP017305_1_2376019_2374625 or NZ_AP017305_1_68686_66575.